A KEGG organism pathway
Organism: Paenibacillus ihbetae (Prokaryotes > Bacteria > Bacilli > Paenibacillus)
Derived from the reference map by orthology, which does not show that the pathway is active here.
Only part of this genome's gene assignments is listed here. (part 7 of 7)

## Further reactions
N-Acetyl-D-glucosamine 6-phosphate <=> N-Acetyl-D-mannosamine 6-phosphate (R02087, EC 5.1.3.9). Catalysed by N-acylglucosamine-6-phosphate 2-epimerase: BBD41_12060.
N-Acetyl-D-glucosamine 6-phosphate <=> N-Acetylmuramic acid 6-phosphate. (R)-Lactate + N-Acetyl-D-glucosamine 6-phosphate <=> N-Acetylmuramic acid 6-phosphate + H2O (R08555, EC 4.2.1.126). Catalysed by N-acetylmuramic acid 6-phosphate etherase: BBD41_17910.
3-(Methylthio)propanoate <=> 1,2-Dihydroxy-5-(methylthio)pent-1-en-3-one. 1,2-Dihydroxy-5-(methylthio)pent-1-en-3-one + Oxygen <=> 3-(Methylthio)propanoate + Formate + CO (R07363, EC 1.13.11.53). Catalysed by 1,2-dihydroxy-3-keto-5-methylthiopentene dioxygenase: BBD41_03020.
Lactosylceramide <=> Globotriaosylceramide. H2O + Globotriaosylceramide <=> D-Galactose + Lactosylceramide (R05961, EC 3.2.1.22). Catalysed by alpha-galactosidase: BBD41_07995; alpha-galactosidase: BBD41_18080, BBD41_21145, BBD41_28300.
Globotriaosylceramide <=> Globoside. H2O + Globoside <=> N-Acetyl-D-galactosamine + Globotriaosylceramide (R05963, EC 3.2.1.52). Catalysed by hexosaminidase: BBD41_01355, BBD41_12605.
GM3 <=> GM2. GM2 + H2O <=> GM3 + N-Acetyl-D-galactosamine (R06004, EC 3.2.1.52). Catalysed by hexosaminidase: BBD41_01355, BBD41_12605.
4-(4-Deoxy-alpha-D-gluc-4-enuronosyl)-D-galacturonate <=> 5-Dehydro-4-deoxy-D-glucuronate. 4-(4-Deoxy-alpha-D-gluc-4-enuronosyl)-D-galacturonate <=> 2 5-Dehydro-4-deoxy-D-glucuronate (R04382, EC 4.2.2.6). Catalysed by oligogalacturonide lyase: BBD41_13665.
5-Dehydro-4-deoxy-D-glucuronate <=> (4S)-4,6-Dihydroxy-2,5-dioxohexanoate (R04383, EC 5.3.1.17). Catalysed by 4-deoxy-L-threo-5-hexosulose-uronate ketol-isomerase: BBD41_06690.
Digalacturonate <=> 4-Deoxy-L-threo-hex-4-enopyranuronate. Digalacturonate <=> 4-Deoxy-L-threo-hex-4-enopyranuronate + D-Galacturonate (R13198, EC 4.2.2.6). Catalysed by oligogalacturonide lyase: BBD41_13665.
4-Deoxy-L-threo-hex-4-enopyranuronate <=> 5-Dehydro-4-deoxy-D-glucuronate (R13196, EC 4.2.99.25). Catalysed by unsaturated pyranuronate lyase: BBD41_06495.
CDP-diacylglycerol <=> Phosphatidylglycerophosphate. CDP-diacylglycerol + sn-Glycerol 3-phosphate <=> CMP + Phosphatidylglycerophosphate (R01801, EC 2.7.8.5). Catalysed by CDP-diacylglycerol---glycerol-3-phosphate 3-phosphatidyltransferase: BBD41_23360, BBD41_24960.
Phosphatidylglycerophosphate <=> Phosphatidylglycerol. Phosphatidylglycerophosphate + H2O <=> Phosphatidylglycerol + Orthophosphate (R02029, EC 3.1.3.27). Catalysed by phosphatidylglycerophosphatase: BBD41_01185, BBD41_06360.
D-Glucose 6-phosphate <=> D-Glucose. ATP + D-Glucose <=> ADP + D-Glucose 6-phosphate (R00299, EC 2.7.1.2). Catalysed by glucokinase: BBD41_12055, BBD41_13280, BBD41_25915.
D-Glucose 6-phosphate <=> D-Fructose 6-phosphate (R00771, EC 5.3.1.9). Catalysed by glucose-6-phosphate isomerase: BBD41_19860; glucose-6-phosphate isomerase, archaeal: BBD41_01810.
Lactosylceramide <=> Glucosylceramide. Lactosylceramide + H2O <=> Glucosylceramide + D-Galactose (R03355, EC 3.2.1.23). Catalysed by beta-galactosidase: BBD41_27145.
Lactosylceramide sulfate <=> Gangliotriaosylceramide-II3 sulfate. Gangliotriaosylceramide-II3 sulfate + H2O <=> Lactosylceramide sulfate + N-Acetyl-D-galactosamine (R12963, EC 3.2.1.52). Catalysed by hexosaminidase: BBD41_01355, BBD41_12605.
Cys-Gly <=> Glycine + L-Cysteine. Cys-Gly + H2O <=> L-Cysteine + Glycine (R00899, EC 3.4.11.1). Catalysed by leucyl aminopeptidase: BBD41_25905.
R-S-Cysteinylglycine <=> S-Substituted L-cysteine. R-S-Cysteinylglycine + H2O <=> S-Substituted L-cysteine + Glycine (R04951, EC 3.4.11.1). Catalysed by leucyl aminopeptidase: BBD41_25905.
Glutathione disulfide <=> Glutathione. Hydrogen peroxide + 2 Glutathione <=> Glutathione disulfide + 2 H2O (R00274, EC 1.11.1.9). Catalysed by glutathione peroxidase: BBD41_15670, BBD41_16100.
L-Fucose <=> L-Fuculose (R03163, EC 5.3.1.25, 5.3.1.3). Catalysed by L-fucose/D-arabinose isomerase: BBD41_01795, BBD41_26020.
L-Fuculose 1-phosphate <=> Glycerone phosphate. L-Fuculose 1-phosphate <=> Glycerone phosphate + (S)-Lactaldehyde (R02262, EC 4.1.2.17). Catalysed by L-fuculose-phosphate aldolase: BBD41_26025.
L-Fucono-1,5-lactone <=> L-Fuconate. L-Fucono-1,5-lactone + H2O <=> L-Fuconate (R10689, EC 3.1.1.120). Catalysed by L-fucono-1,5-lactonase: BBD41_25930.
Nitroalkane <=> Nitrite. Ethylnitronate + Oxygen + Reduced FMN <=> Acetaldehyde + Nitrite + FMN + H2O (R00025, EC 1.13.12.16). Catalysed by nitronate monooxygenase: BBD41_11380.
Peptide <=> L-Proline. Peptide + H2O <=> L-Proline + Peptide (R00135, EC 3.4.11.5). Catalysed by proline iminopeptidase: BBD41_13040, BBD41_23530.
4-Hydroxy-2-oxoglutarate <=> Glyoxylate. 4-Hydroxy-2-oxoglutarate <=> Pyruvate + Glyoxylate (R00470, EC 4.1.3.42). Catalysed by 2-dehydro-3-deoxyphosphogluconate aldolase / (4S)-4-hydroxy-2-oxoglutarate aldolase: BBD41_18200, BBD41_20645.
L-Asparagine <=> L-Aspartate. L-Asparagine + H2O <=> L-Aspartate + Ammonia (R00485, EC 3.5.1.1). Catalysed by L-asparaginase: BBD41_11885.
L-Asparagine <=> L-Aspartate. ATP + L-Aspartate + L-Glutamine + H2O <=> AMP + Diphosphate + L-Asparagine + L-Glutamate (R00578, EC 6.3.5.4). Catalysed by asparagine synthase (glutamine-hydrolysing): BBD41_07440, BBD41_12750.
ITP <=> IMP. ITP + H2O <=> IMP + Diphosphate (R00720, EC 3.6.1.66). Catalysed by XTP/dITP diphosphohydrolase: BBD41_07445.
ITP <=> IDP. ATP + IDP <=> ADP + ITP (R00722, EC 2.7.4.6). Catalysed by nucleoside-diphosphate kinase: BBD41_04075.
Ethanol <=> Acetaldehyde. Ethanol + NADP+ <=> Acetaldehyde + NADPH + H+ (R00746, EC 1.1.1.2). Catalysed by alcohol dehydrogenase (NADP+): BBD41_28315.
Ethanol <=> Acetaldehyde. Ethanol + NAD+ <=> Acetaldehyde + NADH + H+ (R00754, EC 1.1.1.1). Catalysed by S-(hydroxymethyl)glutathione dehydrogenase / alcohol dehydrogenase: BBD41_02485, BBD41_07550, BBD41_21885; acetaldehyde dehydrogenase / alcohol dehydrogenase: BBD41_04765.
D-Sorbitol <=> D-Fructose. D-Sorbitol + NAD+ <=> D-Fructose + NADH + H+ (R00875, EC 1.1.1.14). Catalysed by L-iditol 2-dehydrogenase: BBD41_01825, BBD41_11330.
D-Ribose <=> D-Ribose 5-phosphate. ATP + D-Ribose <=> ADP + D-Ribose 5-phosphate (R01051, EC 2.7.1.15). Catalysed by ribokinase: BBD41_01065, BBD41_05045, BBD41_23950.
ADP-ribose <=> D-Ribose 5-phosphate. ADP-ribose + H2O <=> AMP + D-Ribose 5-phosphate (R01054, EC 3.6.1.13, 3.6.1.-). Catalysed by ADP-ribose diphosphatase: BBD41_04425, BBD41_05280.
Butanal <=> Butanoyl-CoA. Butanal + CoA + NAD+ <=> Butanoyl-CoA + NADH + H+ (R01172, EC 1.2.1.10). Catalysed by acetaldehyde dehydrogenase / alcohol dehydrogenase: BBD41_04765.
O-Acetyl-L-homoserine <=> L-Homocysteine. O-Acetyl-L-homoserine + Hydrogen sulfide <=> L-Homocysteine + Acetate (R01287, EC 2.5.1.49). Catalysed by O-acetylhomoserine (thiol)-lyase: BBD41_18150.
2-Oxosuccinamate <=> Oxaloacetate. 2-Oxosuccinamate + H2O <=> Oxaloacetate + Ammonia (R00348, EC 3.5.1.3). Catalysed by omega-amidase: BBD41_03765.
5-Methylcytosine <=> Thymine. 5-Methylcytosine + H2O <=> Thymine + Ammonia (R01411, EC 3.5.4.1). Catalysed by cytosine/creatinine deaminase: BBD41_28440.
1,4-beta-D-Xylan <=> D-Xylose. D-Xylose + 1,4-beta-D-Xylan <=> 1,4-beta-D-Xylan + H2O (R01433, EC 3.2.1.37). Catalysed by xylan 1,4-beta-xylosidase: BBD41_01295, BBD41_06510, BBD41_22215, BBD41_22630, BBD41_23075, BBD41_25340, BBD41_27640, BBD41_28290.
D-Xylose <=> D-Xylonolactone. D-Xylose + NAD+ <=> D-Xylonolactone + NADH + H+ (R01429, EC 1.1.1.121, 1.1.1.175). Catalysed by D-xylose 1-dehydrogenase (NADP+, D-xylono-1,5-lactone-forming): BBD41_03590, BBD41_25265.
D-Xylonate <=> 2-Dehydro-3-deoxy-D-xylonate. D-Xylonate <=> 2-Dehydro-3-deoxy-D-xylonate + H2O (R02429, EC 4.2.1.82). Catalysed by xylonate dehydratase: BBD41_22210.
2-Dehydro-3-deoxy-D-xylonate <=> 2,5-Dioxopentanoate. 2-Dehydro-3-deoxy-D-xylonate <=> 2,5-Dioxopentanoate + H2O (R09186, EC 4.2.1.141). Catalysed by 2-dehydro-3-deoxy-D-arabinonate dehydratase: BBD41_22200.
D-Xylose <=> D-Xylonolactone. D-Xylose + NADP+ <=> D-Xylonolactone + NADPH + H+ (R01430, EC 1.1.1.179). Catalysed by D-xylose 1-dehydrogenase (NADP+, D-xylono-1,5-lactone-forming): BBD41_03590, BBD41_25265.
D-Xylose <=> D-Xylulose (R01432, EC 5.3.1.5). Catalysed by xylose isomerase: BBD41_18190.
Cob(I)alamin <=> Cobamide coenzyme. ATP + Cob(I)alamin <=> Triphosphate + Cobamide coenzyme (R01492, EC 2.5.1.17). Catalysed by cob(I)alamin adenosyltransferase: BBD41_20355.
Deoxycytidine <=> dCMP. dCMP + H2O <=> Deoxycytidine + Orthophosphate (R01664, EC 3.1.3.5). Catalysed by 5'-nucleotidase: BBD41_20835; 5'-nucleotidase / UDP-sugar diphosphatase: BBD41_29180.
(R)-S-Lactoylglutathione <=> (R)-Lactate. (R)-S-Lactoylglutathione + H2O <=> Glutathione + (R)-Lactate (R01736, EC 3.1.2.6). Catalysed by hydroxyacylglutathione hydrolase: BBD41_18400, BBD41_28965.
2-Keto-D-gluconic acid <=> D-Gluconic acid. D-Gluconic acid + FAD <=> 2-Keto-D-gluconic acid + FADH2 (R01741, EC 1.1.99.3). Catalysed by gluconate 2-dehydrogenase alpha chain: BBD41_01910; gluconate 2-dehydrogenase gamma chain: BBD41_01915.
O-Acetyl-L-homoserine <=> L-Homoserine. Acetyl-CoA + L-Homoserine <=> CoA + O-Acetyl-L-homoserine (R01776, EC 2.3.1.31). Catalysed by homoserine O-acetyltransferase/O-succinyltransferase: BBD41_28330; homoserine O-succinyltransferase/O-acetyltransferase: BBD41_20400.
O-Acetyl-L-homoserine <=> L-Homocysteine. O-Acetyl-L-homoserine + Thiosulfate + Thioredoxin + H+ <=> L-Homocysteine + Sulfite + Thioredoxin disulfide + Acetate (R02026). Catalysed by cystathionine gamma-synthase: BBD41_20405; O-acetylhomoserine (thiol)-lyase: BBD41_18150.
Imidazole-4-acetaldehyde <=> Imidazole-4-acetate. Imidazole-4-acetaldehyde + NAD+ + H2O <=> Imidazole-4-acetate + NADH + H+ (R04065, EC 1.2.1.3). Catalysed by aldehyde dehydrogenase (NAD+): BBD41_18980.
N-Methylhistamine <=> Methylimidazole acetaldehyde. N-Methylhistamine + H2O + Oxygen <=> Methylimidazole acetaldehyde + Ammonia + Hydrogen peroxide (R04674, EC 1.4.3.4). Catalysed by monoamine oxidase: BBD41_28780.
D-Mannitol 1-phosphate <=> D-Fructose 6-phosphate. D-Mannitol 1-phosphate + NAD+ <=> D-Fructose 6-phosphate + NADH + H+ (R00758, EC 1.1.1.17). Catalysed by mannitol-1-phosphate 5-dehydrogenase: BBD41_15105.
(S)-Lactaldehyde <=> Methylglyoxal. (S)-Lactaldehyde + NADP+ <=> Methylglyoxal + NADPH + H+ (R02260, EC 1.1.1.283). Catalysed by methylglyoxal/glyoxal reductase: BBD41_11860, BBD41_26555.
Nicotinamide-beta-riboside <=> Nicotinamide. Nicotinamide-beta-riboside + Orthophosphate <=> Nicotinamide + alpha-D-Ribose 1-phosphate (R02294, EC 2.4.2.1). Catalysed by purine-nucleoside phosphorylase: BBD41_04395; purine-nucleoside phosphorylase: BBD41_17890.
Nicotinamide-beta-riboside <=> Nicotinamide D-ribonucleotide. Nicotinamide D-ribonucleotide + H2O <=> Nicotinamide-beta-riboside + Orthophosphate (R02323, EC 3.1.3.5). Catalysed by 5'-nucleotidase: BBD41_20835; 5'-nucleotidase / UDP-sugar diphosphatase: BBD41_29180.
Nicotinamide D-ribonucleotide <=> NAD+. ATP + Nicotinamide D-ribonucleotide <=> Diphosphate + NAD+ (R00137, EC 2.7.7.18). Catalysed by nicotinate-nucleotide adenylyltransferase: BBD41_06340.
L-Rhamnose <=> L-Rhamnulose (R02437, EC 5.3.1.14). Catalysed by L-rhamnose isomerase: BBD41_25810.
L-Rhamnulose <=> L-Rhamnulose 1-phosphate. ATP + L-Rhamnulose <=> ADP + L-Rhamnulose 1-phosphate (R03014, EC 2.7.1.5). Catalysed by rhamnulokinase: BBD41_25815, BBD41_26030.
Deoxycytidine <=> Deoxyuridine. Deoxycytidine + H2O <=> Deoxyuridine + Ammonia (R02485, EC 3.5.4.5). Catalysed by cytidine deaminase: BBD41_06070.
Deoxyuridine <=> dUMP. ATP + Deoxyuridine <=> ADP + dUMP (R02099, EC 2.7.1.21). Catalysed by thymidine kinase: BBD41_26335.
Deoxyuridine <=> dUMP. dUMP + H2O <=> Deoxyuridine + Orthophosphate (R02102, EC 3.1.3.5). Catalysed by 5'-nucleotidase: BBD41_20835; 5'-nucleotidase / UDP-sugar diphosphatase: BBD41_29180.
Deoxyuridine <=> Uracil. Deoxyuridine + Orthophosphate <=> Uracil + 2-Deoxy-D-ribose 1-phosphate (R02484, EC 2.4.2.2, 2.4.2.3, 2.4.2.1). Catalysed by pyrimidine-nucleoside phosphorylase: deoA; uridine phosphorylase: BBD41_08890; purine-nucleoside phosphorylase: BBD41_04395; purine-nucleoside phosphorylase: BBD41_17890.
(R)-S-Lactoylglutathione <=> Methylglyoxal. (R)-S-Lactoylglutathione <=> Glutathione + Methylglyoxal (R02530, EC 4.4.1.5). Catalysed by lactoylglutathione lyase: BBD41_11710, BBD41_11845.
Mannitol <=> D-Mannitol 1-phosphate. Protein N(pi)-phospho-L-histidine + Mannitol <=> Protein histidine + D-Mannitol 1-phosphate (R02704, EC 2.7.1.197). Catalysed by mannitol PTS system EIIA component: BBD41_15100; mannitol PTS system EIICBA or EIICB component: BBD41_15090.
beta-D-Fructose 6-phosphate <=> alpha-D-Glucose 6-phosphate. alpha-D-Glucose 6-phosphate <=> beta-D-Fructose 6-phosphate (R02740, EC 5.3.1.9). Catalysed by glucose-6-phosphate isomerase: BBD41_19860; glucose-6-phosphate isomerase, archaeal: BBD41_01810.
2-Deoxy-D-ribose 1-phosphate <=> 2-Deoxy-D-ribose 5-phosphate (R02749, EC 5.4.2.7). Catalysed by phosphopentomutase: BBD41_17885, BBD41_28385.
2-Deoxy-D-ribose 5-phosphate <=> D-Glyceraldehyde 3-phosphate. 2-Deoxy-D-ribose 5-phosphate <=> D-Glyceraldehyde 3-phosphate + Acetaldehyde (R01066, EC 4.1.2.4). Catalysed by deoxyribose-phosphate aldolase: BBD41_17875.
2-Deoxy-D-ribose 5-phosphate <=> Deoxyribose. 2-Deoxy-D-ribose 5-phosphate + ADP <=> Deoxyribose + ATP (R02750, EC 2.7.1.15). Catalysed by ribokinase: BBD41_01065, BBD41_05045, BBD41_23950.
3-Oxoacyl-[acyl-carrier protein] <=> (3R)-3-Hydroxyacyl-[acyl-carrier protein]. (3R)-3-Hydroxyacyl-[acyl-carrier protein] + NADP+ <=> 3-Oxoacyl-[acyl-carrier protein] + NADPH + H+ (R02767, EC 1.1.1.100). Catalysed by 3-oxoacyl-[acyl-carrier protein] reductase: BBD41_01900, BBD41_15300, fabG, BBD41_20740, BBD41_24270, BBD41_24935, BBD41_27920, BBD41_28075.
(3R)-3-Hydroxyacyl-[acyl-carrier protein] <=> trans-2,3-Dehydroacyl-[acyl-carrier protein]. (3R)-3-Hydroxyacyl-[acyl-carrier protein] <=> trans-2,3-Dehydroacyl-[acyl-carrier protein] + H2O (R10208, EC 4.2.1.59). Catalysed by 3-hydroxyacyl-[acyl-carrier-protein] dehydratase: BBD41_16460.
UDP-N-acetylmuramoyl-L-alanine <=> UDP-N-acetylmuramoyl-L-alanyl-D-glutamate. ATP + UDP-N-acetylmuramoyl-L-alanine + D-Glutamate <=> ADP + Orthophosphate + UDP-N-acetylmuramoyl-L-alanyl-D-glutamate (R02783, EC 6.3.2.9). Catalysed by UDP-N-acetylmuramoylalanine--D-glutamate ligase: BBD41_05825.
UDP-N-acetylmuramoyl-L-alanyl-gamma-D-glutamyl-L-lysine <=> UDPMurNAc(oyl-L-Ala-D-gamma-Glu-L-Lys-D-Ala-D-Ala). ATP + UDP-N-acetylmuramoyl-L-alanyl-gamma-D-glutamyl-L-lysine + D-Alanyl-D-alanine <=> ADP + Orthophosphate + UDPMurNAc(oyl-L-Ala-D-gamma-Glu-L-Lys-D-Ala-D-Ala) (R04573, EC 6.3.2.10). Catalysed by UDP-N-acetylmuramoyl-tripeptide--D-alanyl-D-alanine ligase: BBD41_05835.
UDPMurNAc(oyl-L-Ala-D-gamma-Glu-L-Lys-D-Ala-D-Ala) <=> MurAc(oyl-L-Ala-D-gamma-Glu-L-Lys-D-Ala-D-Ala)-diphospho-undecaprenol. UDPMurNAc(oyl-L-Ala-D-gamma-Glu-L-Lys-D-Ala-D-Ala) + di-trans,poly-cis-Undecaprenyl phosphate <=> UMP + MurAc(oyl-L-Ala-D-gamma-Glu-L-Lys-D-Ala-D-Ala)-diphospho-undecaprenol (R05629, EC 2.7.8.13). Catalysed by phospho-N-acetylmuramoyl-pentapeptide-transferase: BBD41_02340, BBD41_05830.
MurAc(oyl-L-Ala-D-gamma-Glu-L-Lys-D-Ala-D-Ala)-diphospho-undecaprenol <=> Undecaprenyl-diphospho-N-acetylmuramoyl-(N-acetylglucosamine)-L-alanyl-gamma-D-glutamyl-L-lysyl-D-alanyl-D-alanine. MurAc(oyl-L-Ala-D-gamma-Glu-L-Lys-D-Ala-D-Ala)-diphospho-undecaprenol + UDP-N-acetyl-alpha-D-glucosamine <=> Undecaprenyl-diphospho-N-acetylmuramoyl-(N-acetylglucosamine)-L-alanyl-gamma-D-glutamyl-L-lysyl-D-alanyl-D-alanine + UDP (R05662, EC 2.4.1.227). Catalysed by UDP-N-acetylglucosamine--N-acetylmuramyl-(pentapeptide) pyrophosphoryl-undecaprenol N-acetylglucosamine transferase: BBD41_05815.
XTP <=> Xanthosine 5'-phosphate. XTP + H2O <=> Xanthosine 5'-phosphate + Diphosphate (R02720, EC 3.6.1.66). Catalysed by XTP/dITP diphosphohydrolase: BBD41_07445.
5-Hydroxyindoleacetaldehyde <=> Serotonin. Serotonin + H2O + Oxygen <=> 5-Hydroxyindoleacetaldehyde + Ammonia + Hydrogen peroxide (R02908, EC 1.4.3.4). Catalysed by monoamine oxidase: BBD41_28780.
Pantetheine <=> Pantetheine 4'-phosphate. ATP + Pantetheine <=> ADP + Pantetheine 4'-phosphate (R02971, EC 2.7.1.33). Catalysed by type III pantothenate kinase: BBD41_13930.
UDP-N-acetylmuramoyl-L-alanine <=> UDP-N-acetylmuramate. ATP + UDP-N-acetylmuramate + L-Alanine <=> ADP + Orthophosphate + UDP-N-acetylmuramoyl-L-alanine (R03193, EC 6.3.2.8). Catalysed by UDP-N-acetylmuramate--alanine ligase: BBD41_07270.
O-Acetyl-L-homoserine <=> L-Cystathionine. O-Acetyl-L-homoserine + L-Cysteine <=> L-Cystathionine + Acetate (R03217, EC 2.5.1.48). Catalysed by cystathionine gamma-synthase: BBD41_20405.
4-Trimethylammoniobutanal <=> 4-Trimethylammoniobutanoate. 4-Trimethylammoniobutanal + NAD+ + H2O <=> 4-Trimethylammoniobutanoate + NADH + H+ (R03283, EC 1.2.1.3). Catalysed by aldehyde dehydrogenase (NAD+): BBD41_18980.
2-Carboxy-2,5-dihydro-5-oxofuran-2-acetate <=> 2-Oxo-2,3-dihydrofuran-5-acetate. 2-Carboxy-2,5-dihydro-5-oxofuran-2-acetate <=> 2-Oxo-2,3-dihydrofuran-5-acetate + CO2 (R03470, EC 4.1.1.44). Catalysed by 4-carboxymuconolactone decarboxylase: BBD41_17700.
2',3'-Cyclic AMP <=> 3'-AMP. 2',3'-Cyclic AMP + H2O <=> 3'-AMP (R03537, EC 3.1.4.16). Catalysed by 2',3'-cyclic-nucleotide 2'-phosphodiesterase / 3'-nucleotidase: BBD41_00660; 2',3'-cyclic-nucleotide 2'-phosphodiesterase: BBD41_24985.
3'-AMP <=> Adenosine. 3'-AMP + H2O <=> Adenosine + Orthophosphate (R01562, EC 3.1.3.6). Catalysed by 2',3'-cyclic-nucleotide 2'-phosphodiesterase / 3'-nucleotidase: BBD41_00660.
2',3'-Cyclic UMP <=> 3'-UMP. 2',3'-Cyclic UMP + H2O <=> 3'-UMP (R03538, EC 3.1.4.16). Catalysed by 2',3'-cyclic-nucleotide 2'-phosphodiesterase / 3'-nucleotidase: BBD41_00660; 2',3'-cyclic-nucleotide 2'-phosphodiesterase: BBD41_24985.
3'-UMP <=> Uridine. 3'-UMP + H2O <=> Uridine + Orthophosphate (R01877, EC 3.1.3.6). Catalysed by 2',3'-cyclic-nucleotide 2'-phosphodiesterase / 3'-nucleotidase: BBD41_00660.
Cyanate <=> Carbamate. Cyanate + H+ + HCO3- <=> CO2 + Carbamate (R03546, EC 4.2.1.104). Catalysed by cyanate lyase: BBD41_15415.
Carbamate <=> Carbamoyl phosphate. ATP + Carbamate <=> ADP + Carbamoyl phosphate (R01395, EC 6.3.5.5). Catalysed by carbamoyl-phosphate synthase large subunit: BBD41_05680; carbamoyl-phosphate synthase small subunit: BBD41_05685.
D-Allose 6-phosphate <=> D-Allulose 6-phosphate (R09030, EC 5.3.1.6). Catalysed by ribose 5-phosphate isomerase B: BBD41_16335.
L-Selenocysteine <=> L-Alanine + Hydrogen selenide. L-Selenocysteine + Reduced acceptor <=> Hydrogen selenide + L-Alanine + Acceptor (R03599, EC 4.4.1.16). Catalysed by cysteine desulfurase / selenocysteine lyase: BBD41_20810.
Hydrogen selenide <=> Selenophosphoric acid. ATP + Hydrogen selenide + H2O <=> AMP + Selenophosphoric acid + Orthophosphate (R03595, EC 2.7.9.3). Catalysed by selenide, water dikinase: BBD41_24100.
Selenophosphoric acid <=> L-Selenocysteinyl-tRNA(Sec). L-Seryl-tRNA(Sec) + Selenophosphoric acid <=> L-Selenocysteinyl-tRNA(Sec) + Orthophosphate (R08219, EC 2.9.1.1). Catalysed by L-seryl-tRNA(Ser) seleniumtransferase: BBD41_17165.
Glutaminyl-tRNA <=> L-Glutamine. ATP + L-Glutamine + tRNA(Gln) <=> AMP + Diphosphate + Glutaminyl-tRNA (R03652, EC 6.1.1.18). Catalysed by glutaminyl-tRNA synthetase: BBD41_02315, BBD41_16230.
Aminoacetone <=> Methylglyoxal. Aminoacetone + H2O + Oxygen <=> Methylglyoxal + Ammonia + Hydrogen peroxide (R02529, EC 1.4.3.4). Catalysed by monoamine oxidase: BBD41_28780.
Glutaminyl-tRNA <=> L-Glutamyl-tRNA(Gln). Glutaminyl-tRNA + L-Glutamate + Orthophosphate + ADP <=> L-Glutamyl-tRNA(Gln) + L-Glutamine + ATP + H2O (R03905, EC 6.3.5.7). Catalysed by aspartyl-tRNA(Asn)/glutamyl-tRNA(Gln) amidotransferase subunit A: gatA (BBD41_18450); aspartyl-tRNA(Asn)/glutamyl-tRNA(Gln) amidotransferase subunit B: BBD41_18455; aspartyl-tRNA(Asn)/glutamyl-tRNA(Gln) amidotransferase subunit C: BBD41_18445.
L-Glutamyl-tRNA(Gln) <=> L-Glutamate. ATP + L-Glutamate + tRNA(Gln) <=> AMP + Diphosphate + L-Glutamyl-tRNA(Gln) (R03651, EC 6.1.1.24). Catalysed by nondiscriminating glutamyl-tRNA synthetase: BBD41_17240.
2',3'-Cyclic CMP <=> 3'-CMP. 2',3'-Cyclic CMP + H2O <=> 3'-CMP (R03929, EC 3.1.4.16). Catalysed by 2',3'-cyclic-nucleotide 2'-phosphodiesterase / 3'-nucleotidase: BBD41_00660; 2',3'-cyclic-nucleotide 2'-phosphodiesterase: BBD41_24985.
3'-CMP <=> Cytidine. 3'-CMP + H2O <=> Cytidine + Orthophosphate (R02370, EC 3.1.3.6). Catalysed by 2',3'-cyclic-nucleotide 2'-phosphodiesterase / 3'-nucleotidase: BBD41_00660.
2-Aminoethylphosphonate <=> Phosphonoacetaldehyde. 2-Aminoethylphosphonate + Pyruvate <=> Phosphonoacetaldehyde + L-Alanine (R04152, EC 2.6.1.37). Catalysed by 2-aminoethylphosphonate-pyruvate transaminase: BBD41_12990.
Globoside <=> alpha-D-Galactosyl-(1->4)-beta-D-galactosyl-(1->4)-beta-D-glucosyl-(1<->1)-ceramide. alpha-D-Galactosyl-(1->4)-beta-D-galactosyl-(1->4)-beta-D-glucosyl-(1<->1)-ceramide + N-Acetyl-D-galactosamine <=> Globoside + H2O (R04184, EC 3.2.1.52). Catalysed by hexosaminidase: BBD41_01355, BBD41_12605.
alpha-D-Galactosyl-(1->4)-beta-D-galactosyl-(1->4)-beta-D-glucosyl-(1<->1)-ceramide <=> Lactosylceramide. alpha-D-Galactosyl-(1->4)-beta-D-galactosyl-(1->4)-beta-D-glucosyl-(1<->1)-ceramide + H2O <=> D-Galactose + Lactosylceramide (R03618, EC 3.2.1.22). Catalysed by alpha-galactosidase: BBD41_07995; alpha-galactosidase: BBD41_18080, BBD41_21145, BBD41_28300.
N-Acetyl-D-galactosaminyl-(N-acetylneuraminyl)-D-galactosyl-D-glucosylceramide <=> GM3. N-Acetyl-D-galactosaminyl-(N-acetylneuraminyl)-D-galactosyl-D-glucosylceramide + H2O <=> GM3 + N-Acetyl-D-galactosamine (R04586, EC 3.2.1.52). Catalysed by hexosaminidase: BBD41_01355, BBD41_12605.
GM3 <=> Lactosylceramide. Lactosylceramide + N-Acetylneuraminate <=> GM3 + H2O (R03491, EC 3.2.1.18). Catalysed by sialidase-1: BBD41_09025.
5-Hydroxyindoleacetaldehyde <=> 5-Hydroxyindoleacetate. 5-Hydroxyindoleacetaldehyde + NAD+ + H2O <=> 5-Hydroxyindoleacetate + H+ + NADH (R04903, EC 1.2.1.3). Catalysed by aldehyde dehydrogenase (NAD+): BBD41_18980.
5-Hydroxykynurenamine <=> 4,6-Dihydroxyquinoline. 5-Hydroxykynurenamine + H2O + Oxygen <=> 4,6-Dihydroxyquinoline + Ammonia + Hydrogen peroxide + H2O (R04908, EC 1.4.3.4). Catalysed by monoamine oxidase: BBD41_28780.
L-Selenocysteine <=> L-Selenocystathionine. O-Phosphorylhomoserine + L-Selenocysteine <=> L-Selenocystathionine + Orthophosphate (R04944, EC 2.5.1.48). Catalysed by cystathionine gamma-synthase: BBD41_20405.
L-Selenocystathionine <=> Selenohomocysteine. L-Selenocystathionine + H2O <=> Selenohomocysteine + Ammonia + Pyruvate (R04941, EC 4.4.1.13). Catalysed by cysteine-S-conjugate beta-lyase: BBD41_20410; cysteine-S-conjugate beta-lyase: BBD41_07825.
Selenohomocysteine <=> L-Selenomethionine. Selenohomocysteine + 5-Methyltetrahydropteroyltri-L-glutamate <=> L-Selenomethionine + Tetrahydropteroyltri-L-glutamate (R09365, EC 2.1.1.13, 2.1.1.14). Catalysed by 5-methyltetrahydrofolate--homocysteine methyltransferase: BBD41_03015; 5-methyltetrahydropteroyltriglutamate--homocysteine methyltransferase: BBD41_02020; methionine synthase / methylenetetrahydrofolate reductase (NADH): BBD41_05220.
L-Selenomethionine <=> Selenomethionyl-tRNA(Met). ATP + L-Selenomethionine + tRNA(Met) <=> AMP + Diphosphate + Selenomethionyl-tRNA(Met) (R04773, EC 6.1.1.10). Catalysed by methionyl-tRNA synthetase: BBD41_04705.
L-Selenocysteine <=> L-Selenocystathionine. O-Succinyl-L-homoserine + L-Selenocysteine <=> L-Selenocystathionine + Succinate (R04946, EC 2.5.1.48). Catalysed by cystathionine gamma-synthase: BBD41_20405.
D-Urobilinogen <=> Bilirubin beta-diglucuronide. Bilirubin beta-diglucuronide + 2 H2O + 3 Reduced acceptor <=> D-Urobilinogen + 2 D-Glucuronate + 3 Acceptor (R04979, EC 3.2.1.31). Catalysed by beta-glucuronidase: BBD41_09520, BBD41_27310.
GA2 <=> Lactosylceramide. GA2 + H2O <=> Lactosylceramide + N-Acetyl-D-galactosamine (R03492, EC 3.2.1.52). Catalysed by hexosaminidase: BBD41_01355, BBD41_12605.
2',3'-Cyclic GMP <=> Guanosine 3'-phosphate. 2',3'-Cyclic GMP + H2O <=> Guanosine 3'-phosphate (R05135, EC 3.1.4.16). Catalysed by 2',3'-cyclic-nucleotide 2'-phosphodiesterase / 3'-nucleotidase: BBD41_00660; 2',3'-cyclic-nucleotide 2'-phosphodiesterase: BBD41_24985.
Guanosine 3'-phosphate <=> Guanosine. Guanosine 3'-phosphate + H2O <=> Guanosine + Orthophosphate (R02148, EC 3.1.3.6). Catalysed by 2',3'-cyclic-nucleotide 2'-phosphodiesterase / 3'-nucleotidase: BBD41_00660.
trans-3-Chloroacrylic acid <=> trans-3-Chloroallyl aldehyde. trans-3-Chloroallyl aldehyde + H2O <=> trans-3-Chloroacrylic acid + 2 H+ (R05237, EC 1.2.1.3). Catalysed by aldehyde dehydrogenase (NAD+): BBD41_18980.
trans-3-Chloroallyl aldehyde <=> trans-3-Chloro-2-propene-1-ol. trans-3-Chloro-2-propene-1-ol + NAD+ <=> trans-3-Chloroallyl aldehyde + NADH + H+ (R05233, EC 1.1.1.1). Catalysed by S-(hydroxymethyl)glutathione dehydrogenase / alcohol dehydrogenase: BBD41_02485, BBD41_07550, BBD41_21885; acetaldehyde dehydrogenase / alcohol dehydrogenase: BBD41_04765.
cis-3-Chloroacrylic acid <=> cis-3-Chloroallyl aldehyde. cis-3-Chloroallyl aldehyde + H2O <=> cis-3-Chloroacrylic acid + 2 H+ (R05238, EC 1.2.1.3). Catalysed by aldehyde dehydrogenase (NAD+): BBD41_18980.
cis-3-Chloroallyl aldehyde <=> cis-3-Chloro-2-propene-1-ol. cis-3-Chloro-2-propene-1-ol + NAD+ <=> cis-3-Chloroallyl aldehyde + NADH + H+ (R05234, EC 1.1.1.1). Catalysed by S-(hydroxymethyl)glutathione dehydrogenase / alcohol dehydrogenase: BBD41_02485, BBD41_07550, BBD41_21885; acetaldehyde dehydrogenase / alcohol dehydrogenase: BBD41_04765.
Chloroacetic acid <=> Chloroacetaldehyde. Chloroacetaldehyde + NAD+ + H2O <=> Chloroacetic acid + NADH + H+ (R05286, EC 1.2.1.3). Catalysed by aldehyde dehydrogenase (NAD+): BBD41_18980.
4-Chlorocatechol <=> 5-Chloro-2-hydroxymuconic semialdehyde. 4-Chlorocatechol + Oxygen <=> 5-Chloro-2-hydroxymuconic semialdehyde (R05406, EC 1.13.11.2). Catalysed by catechol 2,3-dioxygenase: BBD41_20080.
(R)-Lipoate <=> Lipoyl-AMP. ATP + (R)-Lipoate <=> Diphosphate + Lipoyl-AMP (R07770, EC 6.3.1.20). Catalysed by lipoate---protein ligase: BBD41_19975.
1D-chiro-Inositol <=> 1-Keto-D-chiro-inositol. 1D-chiro-Inositol + NAD+ <=> 1-Keto-D-chiro-inositol + NADH + H+ (R09951, EC 1.1.1.369). Catalysed by myo-inositol 2-dehydrogenase / D-chiro-inositol 1-dehydrogenase: BBD41_16890.
Linamarin <=> Acetone cyanohydrin. Linamarin + H2O <=> Acetone cyanohydrin + beta-D-Glucose (R10040, EC 3.2.1.21). Catalysed by beta-glucosidase: BBD41_01285, BBD41_01360, BBD41_01365, BBD41_05540, BBD41_12565, BBD41_16180, BBD41_17155, BBD41_21380; beta-glucosidase: BBD41_18070.
(S)-2-Aminobutanoate <=> 2-Oxobutanoate. (S)-2-Aminobutanoate + 2-Oxoglutarate <=> 2-Oxobutanoate + L-Glutamate (R10991, EC 2.6.1.42). Catalysed by branched-chain amino acid aminotransferase: BBD41_07130, BBD41_15450.
(R)-Lipoate <=> Enzyme N6-(lipoyl)lysine. ATP + (R)-Lipoate + [Lipoyl-carrier protein]-L-lysine <=> Protein N6-(lipoyl)lysine + AMP + Diphosphate (R11143, EC 6.3.1.20). Catalysed by lipoate---protein ligase: BBD41_19975.
Isomaltose <=> D-Glucose. Isomaltose + H2O <=> alpha-D-Glucose + D-Glucose (R01718, EC 3.2.1.10). Catalysed by oligo-1,6-glucosidase: BBD41_21825.
Acyl-[acyl-carrier protein] <=> Acyl phosphate. Acyl-[acyl-carrier protein] + Orthophosphate <=> Acyl phosphate + Acyl-carrier protein (R12240, EC 2.3.1.274). Catalysed by phosphate acyltransferase: BBD41_24255.
(R)-Lipoate <=> Lipoylprotein. ATP + (R)-Lipoate + Glycine cleavage system H <=> Lipoylprotein + AMP + Diphosphate (R12433, EC 6.3.1.20). Catalysed by lipoate---protein ligase: BBD41_19975.
Dihydrolipoate <=> Dihydrolipoyl-AMP. ATP + Dihydrolipoate <=> Dihydrolipoyl-AMP + Diphosphate (R12434). Catalysed by lipoate---protein ligase: BBD41_19975.
Daidzin <=> Daidzein. Daidzin + H2O <=> Daidzein + beta-D-Glucose (R13051, EC 3.2.1.21). Catalysed by beta-glucosidase: BBD41_01285, BBD41_01360, BBD41_01365, BBD41_05540, BBD41_12565, BBD41_16180, BBD41_17155, BBD41_21380; beta-glucosidase: BBD41_18070.
Acyl-[acyl-carrier protein] + Malonyl-[acyl-carrier protein] <=> 3-Oxoacyl-[acyl-carrier protein] + CO2 + Acyl-carrier protein (R02768, EC 2.3.1.179). Catalysed by 3-oxoacyl-[acyl-carrier-protein] synthase II: BBD41_12395, BBD41_24280.

## Other genes on the map
BBD41_16375: F0F1 ATP synthase subunit C [K02110]
BBD41_16390: F0F1 ATP synthase subunit alpha [K02111; EC 7.1.2.2, 7.2.2.1]
BBD41_16400: F0F1 ATP synthase subunit beta [K02112; EC 7.1.2.2, 7.2.2.1]
BBD41_26620: hypothetical protein [K02112; EC 7.1.2.2, 7.2.2.1]
BBD41_11160: cytochrome c oxidase subunit I [K02274; EC 7.1.1.9]
BBD41_11165: cytochrome c oxidase subunit II [K02275; EC 7.1.1.9]
BBD41_20295: cytochrome C oxidase subunit II [K02275; EC 7.1.1.9]
BBD41_11155: cytochrome B oxidoreductase [K02276; EC 7.1.1.9]
BBD41_11150: cytochrome C oxidase subunit IV [K02277; EC 7.1.1.9]
BBD41_26035: fucose isomerase [K02431; EC 5.1.3.29]
BBD41_07585: glucosamine-6-phosphate deaminase [K02564; EC 3.5.99.6]
BBD41_08720: glucosamine-6-phosphate deaminase [K02564; EC 3.5.99.6]
BBD41_05335: carboxypeptidase [K03693]
BBD41_10450: pyridine nucleotide-disulfide oxidoreductase [K03885; EC 1.6.5.9]
BBD41_18895: NADH dehydrogenase [K03885; EC 1.6.5.9]
BBD41_03980: 2Fe-2S ferredoxin [K03886; EC 7.1.1.8]
BBD41_03975: cytochrome b6 [K03887; EC 7.1.1.8]
BBD41_03970: menaquinol-cytochrome C reductase [K03888; EC 7.1.1.8]
BBD41_23825: cell division protein FtsI [K05515; EC 3.4.16.4]
BBD41_04295: peptidase M15 [K07258; EC 3.4.16.4]
BBD41_04390: D-alanyl-D-alanine carboxypeptidase [K07258; EC 3.4.16.4]
BBD41_13840: peptidase M15 [K07258; EC 3.4.16.4]
BBD41_16010: peptidase M15 [K07258; EC 3.4.16.4]
BBD41_02365: D-Ala-D-Ala carboxypeptidase VanY [K07260; EC 3.4.17.14]
BBD41_11240: peptidase M15 [K07260; EC 3.4.17.14]
BBD41_23245: D-alanyl-D-alanine carboxypeptidase [K07260; EC 3.4.17.14]
BBD41_05845: stage V sporulation protein D [K08384]
BBD41_03420: penicillin-binding protein [K12555; EC 2.4.99.28, 3.4.16.4]
BBD41_13715: carboxypeptidase [K21464; EC 2.4.99.28, 3.4.16.4]

This pathway is Metabolic pathways - Paenibacillus ihbetae.
KEGG pathway pib01100

## Modules complete in this genome
Lysine biosynthesis, DAP dehydrogenase pathway, aspartate => lysine (M00526)
Lysine biosynthesis, DAP aminotransferase pathway, aspartate => lysine (M00527)
Valine/isoleucine biosynthesis, pyruvate => valine / 2-oxobutanoate => isoleucine (M00019)
Serine biosynthesis, glycerate-3P => serine (M00020)
Cysteine biosynthesis, serine => cysteine (M00021)
Shikimate pathway, phosphoenolpyruvate + erythrose-4P => chorismate (M00022)
Riboflavin biosynthesis, plants and bacteria, GTP => riboflavin/FMN/FAD (M00125)
Tetrahydrofolate biosynthesis, GTP => THF (M00126)
C10-C20 isoprenoid biosynthesis, bacteria (M00364)
Histidine biosynthesis, PRPP => histidine (M00026)
Ornithine biosynthesis, glutamate => ornithine (M00028)
De novo purine biosynthesis, PRPP + glutamine => IMP (M00048)
Adenine ribonucleotide biosynthesis, IMP => ADP,ATP (M00049)
Guanine ribonucleotide biosynthesis, IMP => GDP,GTP (M00050)
Pyrimidine ribonucleotide biosynthesis, UMP => UDP/UTP,CDP/CTP (M00052)
Deoxyribonucleotide biosynthesis, ADP/GDP/CDP/UDP => dATP/dGTP/dCTP/dUTP (M00053)
Methionine salvage pathway (M00034)
beta-Oxidation, acyl-CoA synthesis (M00086)
Polyamine biosynthesis, arginine => agmatine => putrescine => spermidine (M00133)
GABA biosynthesis, eukaryotes, putrescine => GABA (M00135)
Formaldehyde assimilation, ribulose monophosphate pathway (M00345)
Citrate cycle, first carbon oxidation, oxaloacetate => 2-oxoglutarate (M00010)
Citrate cycle, second carbon oxidation, 2-oxoglutarate => oxaloacetate (M00011)
Glycolysis, core module involving three-carbon compounds (M00002)
PRPP biosynthesis, ribose-5P => PRPP (M00005)
Pentose phosphate pathway, oxidative phase, glucose-6P => ribulose-5P (M00006)
Glycolysis (Embden-Meyerhof pathway), glucose => pyruvate (M00001)
NAD biosynthesis, aspartate => quinolinate => NAD (M00115)
Pantothenate biosynthesis, valine/L-aspartate => pantothenate (M00119)
Citrate cycle (TCA cycle, Krebs cycle) (M00009)
Proline biosynthesis, glutamate => proline (M00015)
Methionine biosynthesis, aspartate => homoserine => methionine (M00017)
Threonine biosynthesis, aspartate => homoserine => threonine (M00018)
Coenzyme A biosynthesis, pantothenate => CoA (M00120)
Cobalamin biosynthesis, cobyrinate a,c-diamide => cobalamin (M00122)
C5 isoprenoid biosynthesis, non-mevalonate pathway (M00096)
Cytochrome bc1 complex respiratory unit (M00151)
Cytochrome c oxidase, prokaryotes (M00155)
UDP-Glc biosynthesis, Glc => UDP-Glc (M00549)
Glycine cleavage system (M00621)
Galactose degradation, Leloir pathway, galactose => alpha-D-glucose-1P (M00632)
Cytochrome aa3-600 menaquinol oxidase (M00416)
Assimilatory nitrate reduction, nitrate => ammonia (M00531)
UDP-Gal biosynthesis, Gal => UDP-Gal (M00554)
Isoleucine biosynthesis, threonine => 2-oxobutanoate => isoleucine (M00570)
Galacturonate degradation, bacteria, galacturonate => pyruvate + glyceraldehyde-3P (M00631)
F-type ATPase, prokaryotes and chloroplasts (M00157)
Phosphate acetyltransferase-acetate kinase pathway, acetyl-CoA => acetate (M00579)
Pentose phosphate pathway, archaea, fructose-6P => ribose-5P (M00580)
Leucine biosynthesis, 2-oxoisovalerate => 2-oxoisocaproate (M00432)
Fatty acid biosynthesis, initiation (M00082)
Fatty acid biosynthesis, elongation (M00083)
CAM (Crassulacean acid metabolism), dark (M00168)
Pyruvate oxidation, pyruvate => acetyl-CoA (M00307)
Phosphatidylethanolamine (PE) biosynthesis, PA => PS => PE (M00093)
Arginine biosynthesis, ornithine => arginine (M00844)
dTDP-L-Rha biosynthesis, Glc-1P => dTDP-L-Rha (M00793)
Glycogen biosynthesis, glucose-1P => glycogen/starch (M00854)
Lipoic acid biosynthesis, plants and bacteria, octanoyl-ACP => dihydrolipoyl-E2/H (M00881)
Molybdenum cofactor biosynthesis, GTP => molybdenum cofactor (M00880)
Pyrimidine deoxyribonucleotide biosynthesis, UDP => dTTP (M00938)
Proline degradation, proline => glutamate (M00970)
Proline metabolism (M00972)
Heme biosynthesis, bacteria, glutamyl-tRNA => coproporphyrin III => heme (M00926)
UDP-GlcNAc biosynthesis, prokaryotes, Fru-6P => UDP-GlcNAc (M00909)
Pyridoxal phosphate biosynthesis, R5P + glyceraldehyde-3P + glutamine => pyridoxal-P (M00916)
Thiamine salvage pathway, HMP/HET => TMP (M00899)
UDP-MurNAc biosynthesis, Fru-6P => UDP-MurNAc (M00995)
PreQ1 biosynthesis, GTP => 7-Aminomethyl-7-deazaguanine (M00988)
GDP-Man biosynthesis, Fru-6P => GDP-Man (M01000)

## Related pathways
Glycolysis / Gluconeogenesis; Citrate cycle (TCA cycle); Pentose phosphate pathway; Pentose and glucuronate interconversions; Fructose and mannose metabolism; Galactose metabolism; Ascorbate and aldarate metabolism; Fatty acid biosynthesis; Fatty acid degradation; Mycolic acid biosynthesis; Ubiquinone and other terpenoid-quinone biosynthesis; Oxidative phosphorylation; Arginine biosynthesis; Purine metabolism; Pyrimidine metabolism; Alanine, aspartate and glutamate metabolism; Glycine, serine and threonine metabolism; Monobactam biosynthesis; Cysteine and methionine metabolism; Valine, leucine and isoleucine degradation; Valine, leucine and isoleucine biosynthesis; Lysine biosynthesis; Lysine degradation; Penicillin and cephalosporin biosynthesis; Arginine and proline metabolism; Carbapenem biosynthesis; Histidine metabolism; Tyrosine metabolism; Phenylalanine metabolism; Chlorocyclohexane and chlorobenzene degradation; Benzoate degradation; Tryptophan metabolism; Phenylalanine, tyrosine and tryptophan biosynthesis; Novobiocin biosynthesis; beta-Alanine metabolism; Taurine and hypotaurine metabolism; Phosphonate and phosphinate metabolism; Selenocompound metabolism; Cyanoamino acid metabolism; D-Amino acid metabolism; Glutathione metabolism; Starch and sucrose metabolism; Other glycan degradation; Amino sugar and nucleotide sugar metabolism; Streptomycin biosynthesis; Polyketide sugar unit biosynthesis; Acarbose and validamycin biosynthesis; O-Antigen nucleotide sugar biosynthesis; O-Antigen repeat unit biosynthesis; Exopolysaccharide biosynthesis; Peptidoglycan biosynthesis; Teichoic acid biosynthesis; Glycerolipid metabolism; Inositol phosphate metabolism; Glycerophospholipid metabolism; alpha-Linolenic acid metabolism; Sphingolipid metabolism; Pyruvate metabolism; Xylene degradation; Chloroalkane and chloroalkene degradation; Naphthalene degradation; Aminobenzoate degradation; Glyoxylate and dicarboxylate metabolism; Propanoate metabolism; Styrene degradation; Butanoate metabolism; C5-Branched dibasic acid metabolism; One carbon pool by folate; Methane metabolism; Carbon fixation by Calvin cycle; Other carbon fixation pathways; Thiamine metabolism; Riboflavin metabolism; Vitamin B6 metabolism; Nicotinate and nicotinamide metabolism; Pantothenate and CoA biosynthesis; Biotin metabolism; Lipoic acid metabolism; Folate biosynthesis; Porphyrin metabolism; Terpenoid backbone biosynthesis; Pinene, camphor and geraniol degradation; Nitrogen metabolism; Sulfur metabolism; Degradation of flavonoids; Biosynthesis of various antibiotics; Biosynthesis of various plant secondary metabolites; Biosynthesis of enediyne antibiotics
